Zeatin biosynthesis in Segniliparus rotundus (strain ATCC BAA-972 / CDC 1076 / CIP 108378 / DSM 44985 / JCM 13578)
Subsystem of Path2Models BMID000000141019, a genome-scale metabolic model of Segniliparus rotundus (strain ATCC BAA-972 / CDC 1076 / CIP 108378 / DSM 44985 / JCM 13578). It holds 1 reaction and 1 gene.
The model assigns no subsystems; reactions are grouped by the KEGG pathway of their KEGG reaction, so a group may be only a fragment of its pathway. Arrows are two-way because the pipeline did not curate directions.

reaction | equation | compartment | EC | gene rule | PMID
MNXR59223_i: delta2-isopentenyl-diphosphate:tRNA isopentenyltransferase | Dimethylallyl diphosphate + polynucleotide <-> diphosphate(3-) + tRNA containing 6-isopentenyladenosine | intracellular | 2.5.1.75, 2.5.1.8 | Srot_0946 | -